One subsystem of EMBL GEMs Bacteroides pyogenes JCM 10003, a genome-scale metabolic model of Bacteroides pyogenes JCM 10003: 3 reactions and 1 gene.
The model file names no subsystems; reactions are grouped by the subsystem or pathway that their identifiers have in BiGG, VMH, KEGG or MetaCyc, so a group may be only a fragment of its pathway.

- ATP + Butyrate (n-C4:0) → ADP + Butanoyl phosphate in the cytosol. Butyrate kinase (EC 2.7.2.7), encoded by WP_021645210.1.
- Butanoyl-CoA + Phosphate ⇌ CoA + Butanoyl phosphate in the cytosol. Phosphate butyryltransferase (EC 2.3.1.19), no gene assigned.
- CO2 + H2O ⇌ H+ + Bicarbonate in the cytosol. HCO3 equilibration reaction (EC 4.2.1.1), spontaneous (no gene).

Subsystem: Butanoate metabolism